One subsystem of EMBL GEMs Bacteroides fragilis YCH46, a genome-scale metabolic model of Bacteroides fragilis YCH46: 3 reactions and 1 gene.
The model file names no subsystems; reactions are grouped by the subsystem or pathway that their identifiers have in BiGG, VMH, KEGG or MetaCyc, so a group may be only a fragment of its pathway.

- L-Arabinose + H+ + Nicotinamide adenine dinucleotide phosphate - reduced ⇌ Nicotinamide adenine dinucleotide phosphate + L Arabinitol in the cytosol. Arabinose reductase (EC 1.1.1.2, 1.1.1.21), encoded by YP_099356.1.
- 2-Methylcitrate ⇌ Methylisocitrate in the cytosol. Methyl cis aconitase, no gene assigned.
- Beta D glucose 6 phosphate ⇌ Beta D Glucose 1 phosphate in the cytosol. B phosphoglucomutase (EC 5.4.2.6), no gene assigned.

Subsystem: Carbohydrates and related molecules